Pathway: Tryptophan metabolism - Pseudomonas sp. UW4
KEGG pathway ppuu00380
Organism: Pseudomonas sp. UW4 (Prokaryotes > Bacteria > other Gammaproteobacteria > Pseudomonas)
Projected from a reference pathway through KEGG orthologs, so not all of it need apply to this organism.
Class: Metabolism > Amino acid metabolism

[Reactions]
- 3-Hydroxyanthranilate => Cinnavalininate. 2 3-Hydroxyanthranilate + 4 Oxygen <=> Cinnavalininate + 2 Superoxide + 2 Hydrogen peroxide + 2 H+ (R02670, EC 1.11.1.21, 1.11.1.6). Catalysed by catalase: katE1 (PputUW4_00062), PputUW4_01756, cat (PputUW4_04857); catalase-peroxidase: katG (PputUW4_03185).
- Indole-3-acetaldehyde => Indole-3-acetate. Indole-3-acetaldehyde + NAD+ + H2O <=> Indole-3-acetate + NADH + H+ (R02678, EC 1.2.1.3). Catalysed by aldehyde dehydrogenase (NAD+): PputUW4_02736, PputUW4_02747.
- L-Tryptophan => (Indol-3-yl)acetamide. L-Tryptophan + Oxygen <=> (Indol-3-yl)acetamide + CO2 + H2O (R00679, EC 1.13.12.3). Catalysed by tryptophan 2-monooxygenase: PputUW4_04530.
- (Indol-3-yl)acetamide => Indole-3-acetate. (Indol-3-yl)acetamide + H2O <=> Indole-3-acetate + Ammonia (R03096, EC 3.5.1.4). Catalysed by amidase: PputUW4_03233, PputUW4_03350.
- 3-Indoleacetonitrile => Indole-3-acetate. 3-Indoleacetonitrile + 2 H2O <=> Indole-3-acetate + Ammonia (R03093, EC 3.5.5.1). Catalysed by nitrilase: PputUW4_02136, PputUW4_02461, PputUW4_03019.
- 3-Indoleacetonitrile => (Indol-3-yl)acetamide. (Indol-3-yl)acetamide <=> 3-Indoleacetonitrile + H2O (R04020, EC 4.2.1.84). Catalysed by nitrile hydratase subunit alpha: nthA (PputUW4_03351); nitrile hydratase subunit beta: nthB (PputUW4_03352).
- 3-Hydroxykynurenamine => 4,8-Dihydroxyquinoline. 3-Hydroxykynurenamine + Oxygen <=> 4,8-Dihydroxyquinoline + Ammonia + Hydrogen peroxide (R04907, EC 1.4.3.4). Catalysed by monoamine oxidase: PputUW4_05086.
- 2-Oxoadipate => Glutaryl-CoA. 2-Oxoadipate + CoA + NAD+ <=> Glutaryl-CoA + CO2 + NADH + H+ (R01933, EC 1.2.1.-). Catalysed by dihydrolipoyl dehydrogenase: lpdA1 (PputUW4_02965), lpdA3 (PputUW4_05411), lpdA2 (PputUW4_03799); 2-oxoglutarate dehydrogenase E2 component (dihydrolipoamide succinyltransferase): sucB (PputUW4_03800).
- Glutaryl-CoA => Crotonoyl-CoA. Glutaryl-CoA + Electron-transferring flavoprotein <=> Crotonoyl-CoA + Reduced electron-transferring flavoprotein + CO2 (R02488, EC 1.3.8.6). Catalysed by glutaryl-CoA dehydrogenase: mmgC (PputUW4_00108).
- Crotonoyl-CoA => (S)-3-Hydroxybutanoyl-CoA. (S)-3-Hydroxybutanoyl-CoA <=> Crotonoyl-CoA + H2O (R03026, EC 4.2.1.17). Catalysed by enoyl-CoA hydratase: PputUW4_02466; 3-hydroxyacyl-CoA dehydrogenase / enoyl-CoA hydratase / 3-hydroxybutyryl-CoA epimerase: fadJ (PputUW4_03683); 3-hydroxyacyl-CoA dehydrogenase / enoyl-CoA hydratase / 3-hydroxybutyryl-CoA epimerase / enoyl-CoA isomerase: fadB (PputUW4_03523).
- (S)-3-Hydroxybutanoyl-CoA => Acetoacetyl-CoA. (S)-3-Hydroxybutanoyl-CoA + NAD+ <=> Acetoacetyl-CoA + NADH + H+ (R01975, EC 1.1.1.35). Catalysed by 3-hydroxyacyl-CoA dehydrogenase / enoyl-CoA hydratase / 3-hydroxybutyryl-CoA epimerase: fadJ; 3-hydroxyacyl-CoA dehydrogenase / enoyl-CoA hydratase / 3-hydroxybutyryl-CoA epimerase / enoyl-CoA isomerase: fadB.
- Acetoacetyl-CoA => Acetyl-CoA. 2 Acetyl-CoA <=> CoA + Acetoacetyl-CoA (R00238, EC 2.3.1.9). Catalysed by acetyl-CoA C-acetyltransferase: atoB (PputUW4_01994), PputUW4_01654, PputUW4_00575, PputUW4_03684, PputUW4_02464, PputUW4_01695, PputUW4_01593.
- 5-Hydroxykynurenamine => 4,6-Dihydroxyquinoline. 5-Hydroxykynurenamine + H2O + Oxygen <=> 4,6-Dihydroxyquinoline + Ammonia + Hydrogen peroxide + H2O (R04908, EC 1.4.3.4). Catalysed by monoamine oxidase: PputUW4_05086.
- Serotonin => 5-Hydroxyindoleacetaldehyde. Serotonin + H2O + Oxygen <=> 5-Hydroxyindoleacetaldehyde + Ammonia + Hydrogen peroxide (R02908, EC 1.4.3.4). Catalysed by monoamine oxidase: PputUW4_05086.
- 5-Hydroxyindoleacetaldehyde => 5-Hydroxyindoleacetate. 5-Hydroxyindoleacetaldehyde + NAD+ + H2O <=> 5-Hydroxyindoleacetate + H+ + NADH (R04903, EC 1.2.1.3). Catalysed by aldehyde dehydrogenase (NAD+): PputUW4_02736, PputUW4_02747.
- Tryptamine => Indole-3-acetaldehyde. Tryptamine + H2O + Oxygen <=> Indole-3-acetaldehyde + Ammonia + Hydrogen peroxide (R02173, EC 1.4.3.4). Catalysed by monoamine oxidase: PputUW4_05086.
